blankName (saracardoso/Metabolic_Models): Ubiquinone synthesis
Organism: Homo sapiens
10 reactions and 3 genes.

1. 3- (4-Hydroxyphenyl-)Lactate Formation
   4-hydroxyphenylpyruvate + H+ + NADH -> NAD+ + 4-hydroxyphenyllactate  (mitochondria)
   Evidence: PMID 11583838, 12232327 Closed in the default model.

2. 4-Hydroxycinnamate Formation
   4-hydroxyphenyllactate -> H2O + 4-coumarate  (mitochondria)
   Evidence: PMID 11583838, 12232327 Closed in the default model.

3. P-Coumaroyl Coenzyme A Formation, EC 6.2.1.12
   ATP + CoA + 4-coumarate -> AMP + PPi + 4-coumaroyl-CoA  (mitochondria)
   Evidence: PMID 11583838, 12232327 Closed in the default model.

4. 4-Hydroxybenzoyl Coenzyme A Formation
   CoA + H2O + NAD+ + 4-coumaroyl-CoA -> acetyl-CoA + H+ + NADH + 4-hydroxybenzoyl-CoA  (mitochondria)
   Evidence: PMID 11583838, 12232327 Closed in the default model.

5. 4-Hydroxybenzoate Formation
   H2O + 4-hydroxybenzoyl-CoA -> 4-hydroxybenzoate + CoA + H+  (mitochondria)
   Evidence: PMID 11583838, 12232327 Closed in the default model.

6. Hydroxylation of 3-Decaprenyl-4-Hydroxybenzoate (NADH)
   3-decaprenyl-4-hydroxybenzoate + H+ + NADH + O2 -> 3,4-dihydroxy-5-all-trans-decaprenylbenzoate + H2O + NAD+  (mitochondria)
   Evidence: PMID 11051212 Closed in the default model.

7. Ubiquinone Biosynthesis Monooxgenase Coq6
   2-methoxy-6-(all-trans-decaprenyl)phenol + O2 -> H2O + 2-Decaprenyl-6-Methoxy-1,4-Benzoquinone  (mitochondria)
   Genes: COQ6
   Evidence: PMID 11051212, 1965190, 7380842

8. Ubiquinone Biosynthesis Methyltransferase Coq5
   SAM + 2-Decaprenyl-6-Methoxy-1,4-Benzoquinone -> H+ + SAH + 2-Decaprenyl-6-Methoxy-3-Methyl-1,4-Benzoquinone  (mitochondria)
   Evidence: PMID 10777520, 1965190, 7380842

9. Ubiquinone Biosynthesis Coq7, EC 3.1.1.1
   H+ + NADPH + O2 + 2-Decaprenyl-6-Methoxy-3-Methyl-1,4-Benzoquinone -> H2O + NADP+ + 2-Decaprenyl-5-Hydroxy-6-Methoxy-3-Methyl-1,4-Benzoquinone  (mitochondria)
   Genes: COQ7
   Evidence: PMID 11051212, 1965190, 7380842

10. Methyltransferase Coq3
   SAM + 2-Decaprenyl-5-Hydroxy-6-Methoxy-3-Methyl-1,4-Benzoquinone -> H+ + SAH + ubiquinone  (mitochondria)
   Genes: COQ3
   Evidence: PMID 10777520, 11051212, 1965190, 7380842